Pyrimidine metabolism in Lacticaseibacillus rhamnosus
Subsystem of Lactobacillus rhamnosus strain 769_LRHA (Tjmoutinho/Lactobacillus), a genome-scale metabolic model of Lacticaseibacillus rhamnosus. It holds 45 reactions and 38 genes.
The model file names no subsystems; reactions are grouped by the subsystem or pathway that their identifiers have in BiGG, VMH, KEGG or MetaCyc, so a group may be only a fragment of its pathway.

1. ATP:CMP phosphotransferase, EC 2.7.4.14, 2.7.4.25
   ATP + CMP + H+ <=> ADP + CDP  (cytosol)
   Genes: 47715__SBML_DOToSBML_DOT__peg_._734

2. 2'-Deoxycytidine diphosphate:oxidized-thioredoxin 2'-oxidoreductase, EC 1.17.4.1
   CDP + trdrd => H2O + dCDP + trdox  (cytosol)
   Genes: 47715__SBML_DOToSBML_DOT__peg_._1898 and 47715__SBML_DOToSBML_DOT__peg_._2126 and 47715__SBML_DOToSBML_DOT__peg_._2127

3. ATP:dCDP phosphotransferase, EC 2.7.4.6
   ATP + dCDP <=> ADP + dCTP  (cytosol)
   Genes: 47715__SBML_DOToSBML_DOT__peg_._1908

4. dCTP aminohydrolase (dUMP-forming), EC 3.5.4.30
   2 H2O + dCTP <=> PPi + NH3 + H+ + dUMP  (cytosol)
   Genes: 47715__SBML_DOToSBML_DOT__peg_._873

5. ATP:deoxyuridine 5'-phosphotransferase, EC 2.7.1.21
   ATP + Deoxyuridine <=> ADP + H+ + dUMP  (cytosol)
   Genes: 47715__SBML_DOToSBML_DOT__peg_._24

6. ATP:dUMP phosphotransferase, EC 2.7.4.4, 2.7.4.9
   ATP + H+ + dUMP <=> ADP + dUDP  (cytosol)
   Genes: 47715__SBML_DOToSBML_DOT__peg_._1733

7. ATP:dUDP phosphotransferase, EC 2.7.4.6
   ATP + dUDP <=> ADP + dUTP  (cytosol)
   Genes: 47715__SBML_DOToSBML_DOT__peg_._1908

8. dUTP nucleotidohydrolase, EC 3.6.1.19, 3.6.1.23
   H2O + dUTP => PPi + 2 H+ + dUMP  (cytosol)
   Genes: 47715__SBML_DOToSBML_DOT__peg_._2529 or 47715__SBML_DOToSBML_DOT__peg_._2893

9. 5,10-Methylenetetrahydrofolate:dUMP C-methyltransferase, EC 2.1.1.45
   5-10-Methylenetetrahydrofolate + dUMP => dTMP + Dihydrofolate  (cytosol)
   Genes: 47715__SBML_DOToSBML_DOT__peg_._743

10. ATP:thymidine 5'-phosphotransferase, EC 2.7.1.21
   ATP + Thymidine <=> ADP + H+ + dTMP  (cytosol)
   Genes: 47715__SBML_DOToSBML_DOT__peg_._24

11. ATP:dTMP phosphotransferase, EC 2.7.4.12, 2.7.4.13, 2.7.4.9
   ATP + H+ + dTMP <=> ADP + dTDP  (cytosol)
   Genes: 47715__SBML_DOToSBML_DOT__peg_._2569

12. ATP:dTDP phosphotransferase, EC 2.7.4.6
   ATP + dTDP <=> ADP + TTP  (cytosol)
   Genes: 47715__SBML_DOToSBML_DOT__peg_._1908

13. ATP:dCMP phosphotransferase, EC 2.7.4.14, 2.7.4.25
   ATP + H+ + dCMP <=> ADP + dCDP  (cytosol)
   Genes: 47715__SBML_DOToSBML_DOT__peg_._734

14. NADPH:oxidized-thioredoxin oxidoreductase, EC 1.6.4.5, 1.8.1.9
   NADPH + H+ + trdox <=> NADP + trdrd  (cytosol)
   Genes: 47715__SBML_DOToSBML_DOT__peg_._2347 or 47715__SBML_DOToSBML_DOT__peg_._75

15. 2'-Deoxyuridine 5'-triphosphate:oxydized-thioredoxin 2'-oxidoreductase, EC 1.17.4.2
   CTP + trdrd => H2O + dCTP + trdox  (cytosol)
   Genes: 47715__SBML_DOToSBML_DOT__peg_._2856

16. 2'-Deoxyuridine 5'-triphosphate:oxydized-thioredoxin 2'-oxidoreductase, EC 1.17.4.2
   UTP + trdrd => H2O + dUTP + trdox  (cytosol)
   Genes: 47715__SBML_DOToSBML_DOT__peg_._2856

17. 2'-Deoxyuridine 5'-diphosphate:oxidized-thioredoxin 2'-oxidoreductase, EC 1.17.4.1
   UDP + trdrd => H2O + dUDP + trdox  (cytosol)
   Genes: 47715__SBML_DOToSBML_DOT__peg_._1898 and 47715__SBML_DOToSBML_DOT__peg_._2126 and 47715__SBML_DOToSBML_DOT__peg_._2127

18. ATP:CDP phosphotransferase, EC 2.7.4.6
   ATP + CDP <=> ADP + CTP  (cytosol)
   Genes: 47715__SBML_DOToSBML_DOT__peg_._1908

19. UTP:ammonia ligase(ADP-forming), EC 6.3.4.2
   ATP + NH3 + UTP <=> ADP + Phosphate + CTP + 2 H+  (cytosol)
   Genes: 47715__SBML_DOToSBML_DOT__peg_._248 or 47715__SBML_DOToSBML_DOT__peg_._2658

20. dCMP aminohydrolase, EC 3.5.4.12
   H2O + H+ + dCMP => NH3 + dUMP  (cytosol)
   Genes: 47715__SBML_DOToSBML_DOT__peg_._2113

21. (S)-Dihydroorotate amidohydrolase, EC 3.5.2.3
   H2O + S-Dihydroorotate <=> H+ + N-Carbamoyl-L-aspartate  (cytosol)
   Genes: 47715__SBML_DOToSBML_DOT__peg_._547

22. ITP:cytidine 5'-phosphotransferase, EC 2.7.1.48
   ITP + Cytidine <=> CMP + H+ + IDP  (cytosol)
   Genes: 47715__SBML_DOToSBML_DOT__peg_._734

23. ITP:uridine 5'-phosphotransferase, EC 2.7.1.48
   ITP + Uridine <=> H+ + IDP + UMP  (cytosol)
   Genes: 47715__SBML_DOToSBML_DOT__peg_._1693

24. GTP:uridine 5'-phosphotransferase, EC 2.7.1.48
   GTP + Uridine <=> GDP + H+ + UMP  (cytosol)
   Genes: 47715__SBML_DOToSBML_DOT__peg_._1693

25. ATP:UMP phosphotransferase, EC 2.7.4.14, 2.7.4.22, 2.7.4.4
   ATP + H+ + UMP <=> ADP + UDP  (cytosol)
   Genes: 47715__SBML_DOToSBML_DOT__peg_._2681 or 47715__SBML_DOToSBML_DOT__peg_._1733

26. ATP:uridine 5'-phosphotransferase, EC 2.7.1.48
   ATP + Uridine <=> ADP + H+ + UMP  (cytosol)
   Genes: 47715__SBML_DOToSBML_DOT__peg_._1693

27. GTP:cytidine 5'-phosphotransferase, EC 2.7.1.-, 2.7.1.48
   GTP + Cytidine <=> GDP + CMP + H+  (cytosol)
   Genes: 47715__SBML_DOToSBML_DOT__peg_._1693

28. 2',3'-Cyclic CMP 3'-nucleotidohydrolase, EC 3.1.4.16
   H2O + 2',3'-Cyclic CMP => H+ + 3'-CMP  (cytosol)
   Genes: 47715__SBML_DOToSBML_DOT__peg_._716

29. 2',3'-Cyclic UMP 3'-nucleotidohydrolase, EC 3.1.4.16
   H2O + 2',3'-Cyclic UMP => H+ + 3'-UMP  (cytosol)
   Genes: 47715__SBML_DOToSBML_DOT__peg_._716

30. hydrogen-carbonate:L-glutamine amido-ligase (ADP-forming, carbamate-phosphorylating), EC 6.3.5.5
   H2O + 2 ATP + L-Glutamine + H2CO3 => 2 ADP + Phosphate + L-Glutamate + 2 H+ + Carbamoylphosphate  (cytosol)
   Genes: 47715__SBML_DOToSBML_DOT__peg_._548 and 47715__SBML_DOToSBML_DOT__peg_._549

31. Carbamoyl-phosphate:L-aspartate carbamoyltransferase, EC 2.1.3.2
   L-Aspartate + Carbamoylphosphate => Phosphate + H+ + N-Carbamoyl-L-aspartate  (cytosol)
   Genes: 47715__SBML_DOToSBML_DOT__peg_._546

32. ATP:cytidine 5'-phosphotransferase, EC 2.7.1.-, 2.7.1.213, 2.7.1.48
   ATP + Cytidine <=> ADP + CMP + H+  (cytosol)
   Genes: 47715__SBML_DOToSBML_DOT__peg_._1693

33. Deoxycytidine aminohydrolase, EC 3.5.4.14, 3.5.4.5
   H2O + H+ + Deoxycytidine => NH3 + Deoxyuridine  (cytosol)
   Genes: 47715__SBML_DOToSBML_DOT__peg_._873 or 47715__SBML_DOToSBML_DOT__peg_._1724

34. deoxyuridine:orthophosphate 2-deoxy-D-ribosyltransferase, EC 2.4.2.1, 2.4.2.23, 2.4.2.3
   Phosphate + Deoxyuridine <=> Uracil + deoxyribose-1-phosphate  (cytosol)
   Genes: 47715__SBML_DOToSBML_DOT__peg_._204 or 47715__SBML_DOToSBML_DOT__peg_._2939

35. uracil hydro-lyase (adding D-ribose 5-phosphate;pseudouridine-5'-phosphate-forming), EC 3.2.-.-, 4.2.1.70
   Uracil + ribose-5-phosphate => H2O + Pseudouridine 5'-phosphate  (cytosol)
   Genes: 47715__SBML_DOToSBML_DOT__peg_._2910 and 47715__SBML_DOToSBML_DOT__peg_._543 and 47715__SBML_DOToSBML_DOT__peg_._728

36. UMP:diphosphate phospho-alpha-D-ribosyltransferase, EC 2.4.2.9
   Uracil + PRPP => PPi + H+ + UMP  (cytosol)
   Genes: 47715__SBML_DOToSBML_DOT__peg_._19 and 47715__SBML_DOToSBML_DOT__peg_._544

37. Uridine:phosphate alpha-D-ribosyltransferase, EC 2.4.2.2, 2.4.2.3
   Phosphate + Uridine <=> Uracil + Ribose 1-phosphate  (cytosol)
   Genes: 47715__SBML_DOToSBML_DOT__peg_._2939 or 47715__SBML_DOToSBML_DOT__peg_._2547

38. Cytidine:orthophosphate alpha-D-ribosyltransferase, EC 2.4.2.2
   Phosphate + Cytidine <=> Cytosine + Ribose 1-phosphate  (cytosol)
   Genes: 47715__SBML_DOToSBML_DOT__peg_._2939

39. (S)-dihydroorotate:fumarate oxidoreductase, EC 1.3.3.1, 1.3.98.1
   O2 + S-Dihydroorotate => H2O2 + Orotate  (cytosol)
   Genes: 47715__SBML_DOToSBML_DOT__peg_._1515

40. Orotidine-5'-phosphate:diphosphate phospho-alpha-D-ribosyl-transferase, EC 2.4.2.10
   PRPP + Orotate => PPi + H+ + Orotidylic acid  (cytosol)
   Genes: 47715__SBML_DOToSBML_DOT__peg_._552 or 47715__SBML_DOToSBML_DOT__peg_._1534

41. orotidine-5'-phosphate carboxy-lyase (UMP-forming), EC 4.1.1.23
   H+ + Orotidylic acid => CO2 + UMP  (cytosol)
   Genes: 47715__SBML_DOToSBML_DOT__peg_._551

42. Cytidine aminohydrolase, EC 3.5.4.5
   H2O + H+ + Cytidine => NH3 + Uridine  (cytosol)
   Genes: 47715__SBML_DOToSBML_DOT__peg_._873 or 47715__SBML_DOToSBML_DOT__peg_._1724

43. ATP:UDP phosphotransferase, EC 2.7.4.6
   ATP + UDP <=> ADP + UTP  (cytosol)
   Genes: 47715__SBML_DOToSBML_DOT__peg_._1908

44. UTP:L-glutamine amido-ligase (ADP-forming), EC 6.3.4.2
   H2O + ATP + L-Glutamine + UTP => ADP + Phosphate + L-Glutamate + CTP + 2 H+  (cytosol)
   Genes: 47715__SBML_DOToSBML_DOT__peg_._248 or 47715__SBML_DOToSBML_DOT__peg_._2658

45. UTP:cytidine 5'-phosphotransferase, EC 2.7.1.48
   UTP + Cytidine <=> UDP + CMP + H+  (cytosol)
   Genes: 47715__SBML_DOToSBML_DOT__peg_._1693